One subsystem of AGORA2 Escherichia coli KTE230, a genome-scale metabolic model of Escherichia coli KTE230, version 2.01: 3 reactions and 1 gene.

reaction | equation | compartment | EC | gene rule | PMID
3-fluorocyclohexadiene-cis,cis-1,2-diol-1-carboxylate:NAD+oxidoreductase (decarboxylating) | 3-Fluorocyclohexadiene-cis,cis-1,2-diol-1-carboxylate + Nicotinamide adenine dinucleotide => 3-Fluorocatechol + Carbon dioxide + Nicotinamide adenine dinucleotide - reduced | cytosol | - | WP_000347672.1 | -
4-fluorocyclohexadiene-cis,cis-1,2-diol-1-carboxylate:NAD+oxidoreductase (decarboxylating) | 4-Fluorocyclohexadiene-cis,cis-1,2-diol-1-carboxylate + Nicotinamide adenine dinucleotide <=> 4-Fluorocatechol + Carbon dioxide + Nicotinamide adenine dinucleotide - reduced | cytosol | - | WP_000347672.1 | -
5-Fluorocyclohexadiene-cis,cis-1,2-diol-1-carboxylate:NAD+oxidoreductase (decarboxylating) | 5-Fluorocyclohexadiene-cis,cis-1,2-diol-1-carboxylate + Nicotinamide adenine dinucleotide <=> 4-Fluorocatechol + Carbon dioxide + Nicotinamide adenine dinucleotide - reduced | cytosol | - | WP_000347672.1 | -

Subsystem: Fluorobenzoate degradation